333849.47 (emmamglass/PATHGENN): Inositol phosphate metabolism
Organism: Enterococcus faecium DO
8 reactions and 12 genes.
The model file names no subsystems; reactions are grouped by the subsystem or pathway that their identifiers have in BiGG, VMH, KEGG or MetaCyc, so a group may be only a fragment of its pathway.
Gene identifiers with a prefix, such as lgn:ABM34_10290, appear to be sequence matches in KEGG and can belong to other species.

1. D-Chiro-Inositol:Nad+ Oxidoreductase (rxn16798_c), EC 1.1.1.18, 1.1.1.369
   (+)-chiro-inositol + NAD <-> (2R,3R,4S,5S,6R)-2,3,4,5,6-pentahydroxycyclohexanone + NADH + H+  (cytosol)
   Genes: lgn:ABM34_10290 or paen:P40081_11740

2. scyllo-inositol:NADP+ oxidoreductase (rxn16801_c), EC 1.1.1.-, 1.1.1.371
   scyllo-Inositol + NADP <-> NADPH + H+ + 2-Inosose  (cytosol)
   Genes: liv:LIV_1702 or afla:FHG64_05060 or colw:A3Q33_12255 or aui:APT62_00830

3. 2,4,6/3,5-Pentahydroxycyclohexanone hydro-lyase (rxn02007_c), EC 4.2.1.44
   2-Inosose -> DKDI + H2O  (cytosol)
   Genes: tes:BW730_14045

4. 5-Deoxy-Glucuranate Isomerase (rxn12146_c), EC 5.3.1.-
   5-Deoxy glucuronic acid <-> DKH  (cytosol)
   Genes: efu:HMPREF0351_13049

5. 1D-myo-Inositol 1-phosphate phosphohydrolase (rxn30897_c), EC 3.1.3.25
   Inositol 1-phosphate + H2O -> Phosphate + L-Inositol  (cytosol)
   Genes: eat:EAT1b_2794 or efu:HMPREF0351_11230

6. 1D-myo-Inositol 4-phosphate phosphohydrolase (rxn28169_c), EC 3.1.3.25
   Inositol 4-phosphate + H2O -> Phosphate + L-Inositol  (cytosol)
   Genes: eat:EAT1b_2794 or efu:HMPREF0351_11230

7. 3D-(3,5/4)-Trihydroxycyclohexane-1,2-Dione Acylhydrolase (Decyclizing) (rxn12147_c), EC 3.7.1.-, 3.7.1.22
   H+ + 5-Deoxy glucuronic acid -> H2O + DKDI  (cytosol)
   Genes: efu:HMPREF0351_13047

8. ATP:5-dehydro-2-deoxy-D-gluconate 6-phosphotransferase (rxn03023_c), EC 2.7.1.92
   5-Dehydro-2-deoxy-D-gluconate + ATP <-> DKHP + ADP + H+  (cytosol)
   Genes: efu:HMPREF0351_13048